Pentose and Glucuronate Interconversions in an organism or community that the file does not name
Subsystem of ELEG2014-04.16 (ImNotaGit/MTA), a genome-scale metabolic model of an organism or community that the file does not name. It holds 4 reactions and 2 genes.

- L-xylulose + H+ + NADPH -> D-xylitol + NADP+ in the nucleus. L-xylulose reductase (EC 1.1.1.10), encoded by dhs-21. Synonyms: xylitol dehydrogenase
proteins: R11D1.11
citations:
- L-gulonate + NAD+ <-> 3-dehydro-L-gulonate + H+ + NADH in the cytosol. L-gulonate 3-dehydrogenase (EC 1.1.1.45), encoded by Y71F9B.9. Synonyms: L-3-aldonate dehydrogenase
proteins: MONOMER909-4665
citations:
- 3-dehydro-L-gulonate + H+ -> CO2 + L-xylulose in the cytosol. dehydro-L-gulonate decarboxylase (EC 4.1.1.34), no gene assigned. Synonyms: keto-L-gulonate decarboxylase, 3-keto-L-gulonate decarboxylase, 3-dehydro-L-gulonate carboxy-lyase
citations:
- L-xylulose + H+ + NADPH -> D-xylitol + NADP+ in the cytosol. L-xylulose reductase (EC 1.1.1.10), encoded by dhs-21. Synonyms: xylitol dehydrogenase
proteins: R11D1.11
citations: